2-Oxocarboxylic acid metabolism - Xanthomonas arboricola
KEGG pathway xar01210
Organism: Xanthomonas arboricola (Prokaryotes > Bacteria > other Gammaproteobacteria > Xanthomonas)
Derived from the reference map by orthology, which does not show that the pathway is active here.
Class: Pathway map

Valine/isoleucine biosynthesis, pyruvate => valine / 2-oxobutanoate => isoleucine (module M00019, complete in this genome):
(1) Pyruvate => (S)-2-Acetolactate. (S)-2-Acetolactate + CO2 <=> 2 Pyruvate (R00226, EC 2.2.1.6). Catalysed by acetolactate synthase I/II/III large subunit: XB05_11905; acetolactate synthase II small subunit: XB05_11910.
(2) (S)-2-Acetolactate <=> 3-Hydroxy-3-methyl-2-oxobutanoic acid (R05071, EC 1.1.1.86). Catalysed by ketol-acid reductoisomerase: XB05_11900.
(3) 3-Hydroxy-3-methyl-2-oxobutanoic acid => (R)-2,3-Dihydroxy-3-methylbutanoate. (R)-2,3-Dihydroxy-3-methylbutanoate + NADP+ <=> 3-Hydroxy-3-methyl-2-oxobutanoic acid + NADPH + H+ (R04440, EC 1.1.1.86). Catalysed by ketol-acid reductoisomerase: XB05_11900.
Alternative to steps 2-3: (S)-2-Acetolactate => (R)-2,3-Dihydroxy-3-methylbutanoate. (R)-2,3-Dihydroxy-3-methylbutanoate + NADP+ <=> (S)-2-Acetolactate + NADPH + H+ (R04439, EC 1.1.1.86). Catalysed by ketol-acid reductoisomerase: XB05_11900.
(4) (R)-2,3-Dihydroxy-3-methylbutanoate => 3-Methyl-2-oxobutanoic acid. (R)-2,3-Dihydroxy-3-methylbutanoate <=> 3-Methyl-2-oxobutanoic acid + H2O (R04441, EC 4.2.1.9). Catalysed by dihydroxy-acid dehydratase: XB05_18345.
(5) 3-Methyl-2-oxobutanoic acid <=> L-Valine. L-Valine + 2-Oxoglutarate <=> 3-Methyl-2-oxobutanoic acid + L-Glutamate (R01214, EC 2.6.1.42). Catalysed by branched-chain amino acid aminotransferase: XB05_21485.
(6) New starting compound: 2-Oxobutanoate => (S)-2-Aceto-2-hydroxybutanoate. Pyruvate + 2-Oxobutanoate <=> (S)-2-Aceto-2-hydroxybutanoate + CO2 (R08648, EC 2.2.1.6). Catalysed by acetolactate synthase I/II/III large subunit: XB05_11905; acetolactate synthase II small subunit: XB05_11910.
(7) (S)-2-Aceto-2-hydroxybutanoate <=> (R)-3-Hydroxy-3-methyl-2-oxopentanoate (R05069, EC 1.1.1.86). Catalysed by ketol-acid reductoisomerase: XB05_11900.
(8) (R)-3-Hydroxy-3-methyl-2-oxopentanoate => (R)-2,3-Dihydroxy-3-methylpentanoate. (R)-2,3-Dihydroxy-3-methylpentanoate + NADP+ <=> (R)-3-Hydroxy-3-methyl-2-oxopentanoate + NADPH + H+ (R05068, EC 1.1.1.86). Catalysed by ketol-acid reductoisomerase: XB05_11900.
(9) (R)-2,3-Dihydroxy-3-methylpentanoate => (S)-3-Methyl-2-oxopentanoic acid. (R)-2,3-Dihydroxy-3-methylpentanoate <=> (S)-3-Methyl-2-oxopentanoic acid + H2O (R05070, EC 4.2.1.9). Catalysed by dihydroxy-acid dehydratase: XB05_18345.
(10) (S)-3-Methyl-2-oxopentanoic acid <=> L-Isoleucine. L-Isoleucine + 2-Oxoglutarate <=> (S)-3-Methyl-2-oxopentanoic acid + L-Glutamate (R02199, EC 2.6.1.42). Catalysed by branched-chain amino acid aminotransferase: XB05_21485.

Citrate cycle, first carbon oxidation, oxaloacetate => 2-oxoglutarate (module M00010, complete in this genome):
(1) Oxaloacetate + Acetyl-CoA => Citrate. Citrate + CoA <=> Acetyl-CoA + H2O + Oxaloacetate (R00351, EC 2.3.3.1, 2.3.3.5). Catalysed by citrate synthase: gltA (XB05_11545); 2-methylcitrate synthase: XB05_00390.
(2) Citrate => Isocitrate. Citrate <=> cis-Aconitate + H2O (R01325, EC 4.2.1.3). Catalysed by aconitate hydratase: acnA (XB05_04515); aconitate hydratase 2 / 2-methylisocitrate dehydratase: XB05_04530. Then: Isocitrate <=> cis-Aconitate + H2O (R01900, EC 4.2.1.3). Catalysed by aconitate hydratase: acnA; aconitate hydratase 2 / 2-methylisocitrate dehydratase: XB05_04530. Alternatively: Citrate <=> Isocitrate (R01324, EC 4.2.1.3). Catalysed by aconitate hydratase: acnA; aconitate hydratase 2 / 2-methylisocitrate dehydratase: XB05_04530.
(3) Isocitrate => 2-Oxoglutarate. Isocitrate + NADP+ <=> Oxalosuccinate + NADPH + H+ (R01899, EC 1.1.1.42). Catalysed by isocitrate dehydrogenase: XB05_14165. Then: Oxalosuccinate <=> 2-Oxoglutarate + CO2 (R00268, EC 1.1.1.42). Catalysed by isocitrate dehydrogenase: XB05_14165. Alternatively: Isocitrate + NADP+ <=> 2-Oxoglutarate + CO2 + NADPH + H+ (R00267, EC 1.1.1.42). Catalysed by isocitrate dehydrogenase: XB05_14165. Alternatively: Isocitrate + NAD+ <=> 2-Oxoglutarate + CO2 + NADH + H+ (R00709, EC 1.1.1.41). Catalysed by isocitrate dehydrogenase (NAD+): XB05_22055.

Ornithine biosynthesis, glutamate => ornithine (module M00028, complete in this genome):
(1) L-Glutamate => N-Acetyl-L-glutamate. Acetyl-CoA + L-Glutamate <=> CoA + N-Acetyl-L-glutamate (R00259, EC 2.3.1.1). Catalysed by bifunctional N-acetylglutamate synthase/kinase: XB05_06820.
(2) N-Acetyl-L-glutamate => N-Acetyl-L-glutamate 5-phosphate. ATP + N-Acetyl-L-glutamate <=> ADP + N-Acetyl-L-glutamate 5-phosphate (R02649, EC 2.7.2.8). Catalysed by bifunctional N-acetylglutamate synthase/kinase: XB05_06820.
(3) N-Acetyl-L-glutamate 5-phosphate => N-Acetyl-L-glutamate 5-semialdehyde. N-Acetyl-L-glutamate 5-semialdehyde + Orthophosphate + NADP+ <=> N-Acetyl-L-glutamate 5-phosphate + NADPH + H+ (R03443, EC 1.2.1.38). Catalysed by N-acetyl-gamma-glutamyl-phosphate reductase: XB05_06810.
(4) N-Acetyl-L-glutamate 5-semialdehyde => N-Acetylornithine. N-Acetylornithine + 2-Oxoglutarate <=> N-Acetyl-L-glutamate 5-semialdehyde + L-Glutamate (R02283, EC 2.6.1.11). Catalysed by acetylornithine/N-succinyldiaminopimelate aminotransferase: XB05_05120, XB05_11775.
(5) N-Acetylornithine => L-Ornithine. N-Acetylornithine + H2O <=> Acetate + L-Ornithine (R00669, EC 3.5.1.16). Catalysed by acetylornithine deacetylase: XB05_06825.

Leucine biosynthesis, 2-oxoisovalerate => 2-oxoisocaproate (module M00432, complete in this genome):
(1) 3-Methyl-2-oxobutanoic acid + Acetyl-CoA => alpha-Isopropylmalate. alpha-Isopropylmalate + CoA <=> Acetyl-CoA + 3-Methyl-2-oxobutanoic acid + H2O (R01213, EC 2.3.3.13). Catalysed by 2-isopropylmalate synthase: XB05_11920.
(2) alpha-Isopropylmalate => (2R,3S)-3-Isopropylmalate. alpha-Isopropylmalate <=> 2-Isopropylmaleate + H2O (R03968, EC 4.2.1.33). Catalysed by 3-isopropylmalate/(R)-2-methylmalate dehydratase large subunit: XB05_11935; 3-isopropylmalate/(R)-2-methylmalate dehydratase small subunit: XB05_11930. Then: (2R,3S)-3-Isopropylmalate <=> 2-Isopropylmaleate + H2O (R04001, EC 4.2.1.33). Catalysed by 3-isopropylmalate/(R)-2-methylmalate dehydratase large subunit: XB05_11935; 3-isopropylmalate/(R)-2-methylmalate dehydratase small subunit: XB05_11930.
(3) (2R,3S)-3-Isopropylmalate => 4-Methyl-2-oxopentanoate. (2R,3S)-3-Isopropylmalate + NAD+ <=> (2S)-2-Isopropyl-3-oxosuccinate + NADH + H+ (R04426, EC 1.1.1.85). Catalysed by 3-isopropylmalate dehydrogenase: XB05_11925. Then: 4-Methyl-2-oxopentanoate + CO2 <=> (2S)-2-Isopropyl-3-oxosuccinate (R01652). Non-enzymatic.

Isoleucine biosynthesis, pyruvate => 2-oxobutanoate (module M00535, partly present):
(1) Pyruvate => (R)-2-Methylmalate. Reaction R07399. No gene is listed for this step.
(2) (R)-2-Methylmalate => 2-Methylmaleate. (R)-2-Methylmalate <=> 2-Methylmaleate + H2O (R03896, EC 4.2.1.35). Catalysed by 3-isopropylmalate/(R)-2-methylmalate dehydratase large subunit: XB05_11935; 3-isopropylmalate/(R)-2-methylmalate dehydratase small subunit: XB05_11930.
(3) 2-Methylmaleate => D-erythro-3-Methylmalate. 2-Methylmaleate + H2O <=> D-erythro-3-Methylmalate (R03898, EC 4.2.1.35). Catalysed by 3-isopropylmalate/(R)-2-methylmalate dehydratase large subunit: XB05_11935; 3-isopropylmalate/(R)-2-methylmalate dehydratase small subunit: XB05_11930.
(4) D-erythro-3-Methylmalate => 2-Oxobutanoate. 2-Oxobutanoate + CO2 + NADH + H+ <=> D-erythro-3-Methylmalate + NAD+ (R00994, EC 1.1.1.85). Catalysed by 3-isopropylmalate dehydrogenase: XB05_11925.

Further reactions:
4-Phospho-L-aspartate => L-Aspartate 4-semialdehyde. L-Aspartate 4-semialdehyde + Orthophosphate + NADP+ <=> 4-Phospho-L-aspartate + NADPH + H+ (R02291, EC 1.2.1.11). Catalysed by aspartate-semialdehyde dehydrogenase: XB05_08305.
2-Oxoglutarate <=> L-Glutamate. L-Alanine + 2-Oxoglutarate <=> Pyruvate + L-Glutamate (R00258, EC 2.6.1.2). Catalysed by alanine-synthesizing transaminase: XB05_12120.
2-Oxoglutarate => Succinyl-CoA. 2-Oxoglutarate + CoA + NAD+ <=> Succinyl-CoA + CO2 + NADH + H+ (R08549, EC 1.2.1.105). Catalysed by 2-oxoglutarate dehydrogenase E1 component: sucA (XB05_02780); dihydrolipoyl dehydrogenase: XB05_02770, XB05_13100; 2-oxoglutarate dehydrogenase E2 component (dihydrolipoamide succinyltransferase): XB05_02775.
2-Oxoadipate => Glutaryl-CoA. 2-Oxoadipate + CoA + NAD+ <=> Glutaryl-CoA + CO2 + NADH + H+ (R01933, EC 1.2.1.-). Catalysed by dihydrolipoyl dehydrogenase: XB05_02770, XB05_13100; 2-oxoglutarate dehydrogenase E2 component (dihydrolipoamide succinyltransferase): XB05_02775.
2-Oxoadipate <=> L-2-Aminoadipate. L-2-Aminoadipate + 2-Oxoglutarate <=> 2-Oxoadipate + L-Glutamate (R01939, EC 2.6.1.39). Catalysed by 2-aminoadipate transaminase: XB05_04415.
Pyruvate => Acetyl-CoA. Pyruvate + CoA + NAD+ <=> Acetyl-CoA + CO2 + NADH + H+ (R00209, EC 1.2.1.104). Catalysed by pyruvate dehydrogenase E1 component: aceE (XB05_19875); dihydrolipoyl dehydrogenase: XB05_02770, XB05_13100; pyruvate dehydrogenase E2 component (dihydrolipoyllysine-residue acetyltransferase): XB05_13110.
3-Methyl-2-oxobutanoic acid => 2-Methylpropanoyl-CoA. 3-Methyl-2-oxobutanoic acid + CoA + NAD+ <=> 2-Methylpropanoyl-CoA + CO2 + NADH + H+ (R01210, EC 1.2.1.25). Catalysed by 2-oxoisovalerate dehydrogenase E1 component subunit alpha: XB05_18725; 2-oxoisovalerate dehydrogenase E1 component subunit beta: XB05_18720; dihydrolipoyl dehydrogenase: XB05_02770, XB05_13100; 2-oxoisovalerate dehydrogenase E2 component (dihydrolipoyl transacylase): XB05_18710.
2-Oxobutanoate <=> (S)-2-Aminobutanoate. (S)-2-Aminobutanoate + 2-Oxoglutarate <=> 2-Oxobutanoate + L-Glutamate (R10991, EC 2.6.1.42). Catalysed by branched-chain amino acid aminotransferase: XB05_21485.
(S)-3-Methyl-2-oxopentanoic acid => (S)-2-Methylbutanoyl-CoA. (S)-3-Methyl-2-oxopentanoic acid + CoA + NAD+ <=> (S)-2-Methylbutanoyl-CoA + CO2 + NADH + H+ (R03171, EC 1.2.1.25). Catalysed by 2-oxoisovalerate dehydrogenase E1 component subunit alpha: XB05_18725; 2-oxoisovalerate dehydrogenase E1 component subunit beta: XB05_18720; dihydrolipoyl dehydrogenase: XB05_02770, XB05_13100; 2-oxoisovalerate dehydrogenase E2 component (dihydrolipoyl transacylase): XB05_18710.
alpha-Isopropylmalate => (2R,3S)-3-Isopropylmalate. (2R,3S)-3-Isopropylmalate <=> alpha-Isopropylmalate (R10170, EC 4.2.1.33). Catalysed by 3-isopropylmalate/(R)-2-methylmalate dehydratase large subunit: XB05_11935; 3-isopropylmalate/(R)-2-methylmalate dehydratase small subunit: XB05_11930.
(2R,3S)-3-Isopropylmalate => 4-Methyl-2-oxopentanoate. (2R,3S)-3-Isopropylmalate + NAD+ <=> 4-Methyl-2-oxopentanoate + CO2 + NADH + H+ (R10052, EC 1.1.1.85). Catalysed by 3-isopropylmalate dehydrogenase: XB05_11925.
4-Methyl-2-oxopentanoate <=> L-Leucine. L-Leucine + 2-Oxoglutarate <=> 4-Methyl-2-oxopentanoate + L-Glutamate (R01090, EC 2.6.1.42). Catalysed by branched-chain amino acid aminotransferase: XB05_21485.
4-Methyl-2-oxopentanoate => 3-Methylbutanoyl-CoA. 4-Methyl-2-oxopentanoate + CoA + NAD+ <=> 3-Methylbutanoyl-CoA + CO2 + NADH + H+ (R01651, EC 1.2.1.25). Catalysed by 2-oxoisovalerate dehydrogenase E1 component subunit alpha: XB05_18725; 2-oxoisovalerate dehydrogenase E1 component subunit beta: XB05_18720; dihydrolipoyl dehydrogenase: XB05_02770, XB05_13100; 2-oxoisovalerate dehydrogenase E2 component (dihydrolipoyl transacylase): XB05_18710.
L-Alanine <=> Pyruvate. L-Alanine + Glyoxylate <=> Pyruvate + Glycine (R00369, EC 2.6.1.-). Catalysed by 2-aminoadipate transaminase: XB05_04415.
2-(2'-Methylthio)ethylmalic acid <=> 3-(2'-Methylthio)ethylmalic acid (R08620, EC 4.2.1.170). Catalysed by 3-isopropylmalate/(R)-2-methylmalate dehydratase large subunit: XB05_11935.
Links 2-Oxo-5-methylthiopentanoic acid and Homomethionine. 2-Oxo-5-methylthiopentanoic acid + L-Amino acid <=> Homomethionine + 2-Oxo acid (R08622, EC 2.6.1.-). Catalysed by branched-chain amino acid aminotransferase: XB05_21485.
2-(3'-Methylthio)propylmalic acid <=> 3-(3'-Methylthio)propylmalic acid (R08624, EC 4.2.1.170). Catalysed by 3-isopropylmalate/(R)-2-methylmalate dehydratase large subunit: XB05_11935.
Links 2-Oxo-6-methylthiohexanoic acid and Dihomomethionine. 2-Oxo-6-methylthiohexanoic acid + L-Amino acid <=> Dihomomethionine + 2-Oxo acid (R08626, EC 2.6.1.-). Catalysed by branched-chain amino acid aminotransferase: XB05_21485.
2-(4'-Methylthio)butylmalic acid <=> 3-(4'-Methylthio)butylmalic acid (R08628, EC 4.2.1.170). Catalysed by 3-isopropylmalate/(R)-2-methylmalate dehydratase large subunit: XB05_11935.
2-(5'-Methylthio)pentylmalic acid <=> 3-(5'-Methylthio)pentylmalic acid (R08634, EC 4.2.1.170). Catalysed by 3-isopropylmalate/(R)-2-methylmalate dehydratase large subunit: XB05_11935.
2-(6'-Methylthio)hexylmalic acid <=> 3-(6'-Methylthio)hexylmalic acid (R08641, EC 4.2.1.170). Catalysed by 3-isopropylmalate/(R)-2-methylmalate dehydratase large subunit: XB05_11935.
2-(7'-Methylthio)heptylmalic acid <=> 3-(7'-Methylthio)heptylmalic acid (R08645, EC 4.2.1.170). Catalysed by 3-isopropylmalate/(R)-2-methylmalate dehydratase large subunit: XB05_11935.

Modules complete in this genome:
Valine/isoleucine biosynthesis, pyruvate => valine / 2-oxobutanoate => isoleucine (M00019)
Ornithine biosynthesis, glutamate => ornithine (M00028)
Citrate cycle, first carbon oxidation, oxaloacetate => 2-oxoglutarate (M00010)
Citrate cycle, second carbon oxidation, 2-oxoglutarate => oxaloacetate (M00011)
Leucine biosynthesis, 2-oxoisovalerate => 2-oxoisocaproate (M00432)
Pyruvate oxidation, pyruvate => acetyl-CoA (M00307)
